One subsystem of AAA041L13 (joshamilton/Hamilton_acI_2017), a genome-scale metabolic model of an organism or community that the file does not name: 3 reactions and 4 genes.
The model file names no subsystems; reactions are grouped by the subsystem or pathway that their identifiers have in BiGG, VMH, KEGG or MetaCyc, so a group may be only a fragment of its pathway.

1. S-(2-Hydroxyacyl)glutathione hydrolase, EC 3.1.2.6
   (R)-S-Lactoylglutathione -> GSH + D-Lactate  (cytosol)
   Genes: AAA041L13_CDS_1911

2. (S)-Malate:NADP+ oxidoreductase(oxaloacetate-decarboxylating), EC 1.1.1.40
   L-Malate -> Pyruvate  (cytosol)
   Genes: AAA041L13_CDS_2916 or AAA041L13_CDS_2717

3. Orthophosphate:oxaloacetate carboxyl-lyase (phosphorylating), EC 4.1.1.31
   Oxaloacetate <-> Phosphoenolpyruvate  (cytosol)
   Genes: AAA041L13_CDS_1948

Genes: AAA041L13_CDS_1911, AAA041L13_CDS_2916, AAA041L13_CDS_2717, AAA041L13_CDS_1948

Subsystem: Pyruvate metabolism